Metabolic pathways - Henckelia pumila (part 1 of 6)
KEGG pathway hpum01100
Organism: Henckelia pumila (Eukaryotes > Plants > Eudicots > African violet family)
Derived from the reference map by orthology, which does not show that the pathway is active here.
Only part of this genome's gene assignments is listed here.
Class: Pathway map

Fatty acid biosynthesis, elongation (module M00083, complete in this genome)
1. Acetyl-[acyl-carrier protein] + Malonyl-[acyl-carrier protein] <=> Acetoacetyl-[acp]. Acetyl-[acyl-carrier protein] + Malonyl-[acyl-carrier protein] <=> Acetoacetyl-[acp] + CO2 + Acyl-carrier protein (R04355, EC 2.3.1.179). Catalysed by 3-oxoacyl-[acyl-carrier-protein] synthase II: 140863442, 140882439.
2. Acetoacetyl-[acp] <=> (3R)-3-Hydroxybutanoyl-[acyl-carrier protein]. (3R)-3-Hydroxybutanoyl-[acyl-carrier protein] + NADP+ <=> Acetoacetyl-[acp] + NADPH + H+ (R04533, EC 1.1.1.100). Catalysed by 3-oxoacyl-[acyl-carrier protein] reductase: 140892031.
3. (3R)-3-Hydroxybutanoyl-[acyl-carrier protein] <=> But-2-enoyl-[acyl-carrier protein]. (3R)-3-Hydroxybutanoyl-[acyl-carrier protein] <=> But-2-enoyl-[acyl-carrier protein] + H2O (R04428, EC 4.2.1.59). Catalysed by 3-hydroxyacyl-[acyl-carrier-protein] dehydratase: 140866540.
4. But-2-enoyl-[acyl-carrier protein] <=> Butyryl-[acp]. Butyryl-[acp] + NADP+ <=> But-2-enoyl-[acyl-carrier protein] + NADPH + H+ (R04430, EC 1.3.1.-). Catalysed by mitochondrial enoyl-[acyl-carrier protein] reductase / trans-2-enoyl-CoA reductase: 140883228.
5. Butyryl-[acp] + Malonyl-[acyl-carrier protein] <=> 3-Oxohexanoyl-[acp]. Butyryl-[acp] + Malonyl-[acyl-carrier protein] <=> 3-Oxohexanoyl-[acp] + CO2 + Acyl-carrier protein (R04952, EC 2.3.1.179). Catalysed by 3-oxoacyl-[acyl-carrier-protein] synthase II: 140863442, 140882439.
6. 3-Oxohexanoyl-[acp] <=> (3R)-3-Hydroxyhexanoyl-[acyl-carrier protein]. (3R)-3-Hydroxyhexanoyl-[acyl-carrier protein] + NADP+ <=> 3-Oxohexanoyl-[acp] + NADPH + H+ (R04953, EC 1.1.1.100). Catalysed by 3-oxoacyl-[acyl-carrier protein] reductase: 140892031.
7. (3R)-3-Hydroxyhexanoyl-[acyl-carrier protein] <=> trans-Hex-2-enoyl-[acp]. (3R)-3-Hydroxyhexanoyl-[acyl-carrier protein] <=> trans-Hex-2-enoyl-[acp] + H2O (R04954, EC 4.2.1.59). Catalysed by 3-hydroxyacyl-[acyl-carrier-protein] dehydratase: 140866540.
8. trans-Hex-2-enoyl-[acp] <=> Hexanoyl-[acp]. Hexanoyl-[acp] + NADP+ <=> trans-Hex-2-enoyl-[acp] + NADPH + H+ (R04956, EC 1.3.1.-). Catalysed by mitochondrial enoyl-[acyl-carrier protein] reductase / trans-2-enoyl-CoA reductase: 140883228.
9. Hexanoyl-[acp] + Malonyl-[acyl-carrier protein] <=> 3-Oxooctanoyl-[acp]. Hexanoyl-[acp] + Malonyl-[acyl-carrier protein] <=> 3-Oxooctanoyl-[acp] + CO2 + Acyl-carrier protein (R04957, EC 2.3.1.179). Catalysed by 3-oxoacyl-[acyl-carrier-protein] synthase II: 140863442, 140882439.
10. 3-Oxooctanoyl-[acp] <=> (3R)-3-Hydroxyoctanoyl-[acyl-carrier protein]. (3R)-3-Hydroxyoctanoyl-[acyl-carrier protein] + NADP+ <=> 3-Oxooctanoyl-[acp] + NADPH + H+ (R04536, EC 1.1.1.100). Catalysed by 3-oxoacyl-[acyl-carrier protein] reductase: 140892031.
11. (3R)-3-Hydroxyoctanoyl-[acyl-carrier protein] <=> trans-Oct-2-enoyl-[acp]. (3R)-3-Hydroxyoctanoyl-[acyl-carrier protein] <=> trans-Oct-2-enoyl-[acp] + H2O (R04537, EC 4.2.1.59). Catalysed by 3-hydroxyacyl-[acyl-carrier-protein] dehydratase: 140866540.
12. trans-Oct-2-enoyl-[acp] <=> Octanoyl-[acp]. Octanoyl-[acp] + NADP+ <=> trans-Oct-2-enoyl-[acp] + NADPH + H+ (R04959, EC 1.3.1.-). Catalysed by mitochondrial enoyl-[acyl-carrier protein] reductase / trans-2-enoyl-CoA reductase: 140883228.
13. Octanoyl-[acp] + Malonyl-[acyl-carrier protein] <=> 3-Oxodecanoyl-[acp]. Octanoyl-[acp] + Malonyl-[acyl-carrier protein] <=> 3-Oxodecanoyl-[acp] + CO2 + Acyl-carrier protein (R04960, EC 2.3.1.179). Catalysed by 3-oxoacyl-[acyl-carrier-protein] synthase II: 140863442, 140882439.
14. 3-Oxodecanoyl-[acp] <=> (3R)-3-Hydroxydecanoyl-[acyl-carrier protein]. (3R)-3-Hydroxydecanoyl-[acyl-carrier protein] + NADP+ <=> 3-Oxodecanoyl-[acp] + NADPH (R04534, EC 1.1.1.100). Catalysed by 3-oxoacyl-[acyl-carrier protein] reductase: 140892031.
15. (3R)-3-Hydroxydecanoyl-[acyl-carrier protein] <=> trans-Dec-2-enoyl-[acp]. (3R)-3-Hydroxydecanoyl-[acyl-carrier protein] <=> trans-Dec-2-enoyl-[acp] + H2O (R04535, EC 4.2.1.59). Catalysed by 3-hydroxyacyl-[acyl-carrier-protein] dehydratase: 140866540.
16. trans-Dec-2-enoyl-[acp] <=> Decanoyl-[acp]. Decanoyl-[acp] + NADP+ <=> trans-Dec-2-enoyl-[acp] + NADPH + H+ (R04962, EC 1.3.1.-). Catalysed by mitochondrial enoyl-[acyl-carrier protein] reductase / trans-2-enoyl-CoA reductase: 140883228.
17. Decanoyl-[acp] + Malonyl-[acyl-carrier protein] <=> 3-Oxododecanoyl-[acp]. Decanoyl-[acp] + Malonyl-[acyl-carrier protein] <=> 3-Oxododecanoyl-[acp] + CO2 + Acyl-carrier protein (R04963, EC 2.3.1.179). Catalysed by 3-oxoacyl-[acyl-carrier-protein] synthase II: 140863442, 140882439.
18. 3-Oxododecanoyl-[acp] <=> (3R)-3-Hydroxydodecanoyl-[acyl-carrier protein]. (3R)-3-Hydroxydodecanoyl-[acyl-carrier protein] + NADP+ <=> 3-Oxododecanoyl-[acp] + NADPH + H+ (R04964, EC 1.1.1.100). Catalysed by 3-oxoacyl-[acyl-carrier protein] reductase: 140892031.
19. (3R)-3-Hydroxydodecanoyl-[acyl-carrier protein] <=> trans-Dodec-2-enoyl-[acp]. (3R)-3-Hydroxydodecanoyl-[acyl-carrier protein] <=> trans-Dodec-2-enoyl-[acp] + H2O (R04965, EC 4.2.1.59). Catalysed by 3-hydroxyacyl-[acyl-carrier-protein] dehydratase: 140866540.
20. trans-Dodec-2-enoyl-[acp] <=> Dodecanoyl-[acyl-carrier protein]. Dodecanoyl-[acyl-carrier protein] + NADP+ <=> trans-Dodec-2-enoyl-[acp] + NADPH + H+ (R04725, EC 1.3.1.-). Catalysed by mitochondrial enoyl-[acyl-carrier protein] reductase / trans-2-enoyl-CoA reductase: 140883228.
21. Dodecanoyl-[acyl-carrier protein] + Malonyl-[acyl-carrier protein] <=> 3-Oxotetradecanoyl-[acp]. Dodecanoyl-[acyl-carrier protein] + Malonyl-[acyl-carrier protein] <=> 3-Oxotetradecanoyl-[acp] + CO2 + Acyl-carrier protein (R04726, EC 2.3.1.179). Catalysed by 3-oxoacyl-[acyl-carrier-protein] synthase II: 140863442, 140882439.
22. 3-Oxotetradecanoyl-[acp] <=> (3R)-3-Hydroxytetradecanoyl-[acyl-carrier protein]. (3R)-3-Hydroxytetradecanoyl-[acyl-carrier protein] + NADP+ <=> 3-Oxotetradecanoyl-[acp] + NADPH + H+ (R04566, EC 1.1.1.100). Catalysed by 3-oxoacyl-[acyl-carrier protein] reductase: 140892031.
23. (3R)-3-Hydroxytetradecanoyl-[acyl-carrier protein] <=> trans-Tetradec-2-enoyl-[acp]. (3R)-3-Hydroxytetradecanoyl-[acyl-carrier protein] <=> trans-Tetradec-2-enoyl-[acp] + H2O (R04568, EC 4.2.1.59). Catalysed by 3-hydroxyacyl-[acyl-carrier-protein] dehydratase: 140866540.
24. trans-Tetradec-2-enoyl-[acp] <=> Tetradecanoyl-[acp]. Tetradecanoyl-[acp] + NADP+ <=> trans-Tetradec-2-enoyl-[acp] + NADPH + H+ (R04967, EC 1.3.1.-). Catalysed by mitochondrial enoyl-[acyl-carrier protein] reductase / trans-2-enoyl-CoA reductase: 140883228.
25. Tetradecanoyl-[acp] + Malonyl-[acyl-carrier protein] <=> 3-Oxohexadecanoyl-[acp]. Tetradecanoyl-[acp] + Malonyl-[acyl-carrier protein] <=> 3-Oxohexadecanoyl-[acp] + CO2 + Acyl-carrier protein (R04968, EC 2.3.1.179). Catalysed by 3-oxoacyl-[acyl-carrier-protein] synthase II: 140863442, 140882439.
26. 3-Oxohexadecanoyl-[acp] <=> (3R)-3-Hydroxypalmitoyl-[acyl-carrier protein]. (3R)-3-Hydroxypalmitoyl-[acyl-carrier protein] + NADP+ <=> 3-Oxohexadecanoyl-[acp] + NADPH + H+ (R04543, EC 1.1.1.100). Catalysed by 3-oxoacyl-[acyl-carrier protein] reductase: 140892031.
27. (3R)-3-Hydroxypalmitoyl-[acyl-carrier protein] <=> trans-Hexadec-2-enoyl-[acp]. (3R)-3-Hydroxypalmitoyl-[acyl-carrier protein] <=> trans-Hexadec-2-enoyl-[acp] + H2O (R04544, EC 4.2.1.59). Catalysed by 3-hydroxyacyl-[acyl-carrier-protein] dehydratase: 140866540.
28. trans-Hexadec-2-enoyl-[acp] <=> Hexadecanoyl-[acp]. Hexadecanoyl-[acp] + NADP+ <=> trans-Hexadec-2-enoyl-[acp] + NADPH + H+ (R04970, EC 1.3.1.-). Catalysed by mitochondrial enoyl-[acyl-carrier protein] reductase / trans-2-enoyl-CoA reductase: 140883228.

Phytosterol biosynthesis, squalene 2,3-epoxide => campesterol/sitosterol (module M00917, complete in this genome)
1. (S)-2,3-Epoxysqualene <=> Cycloartenol. Reaction R03200.
2. Cycloartenol <=> 24-Methylidenecycloartanol. Cycloartenol + S-Adenosyl-L-methionine <=> 24-Methylidenecycloartanol + S-Adenosyl-L-homocysteine (R07481, EC 2.1.1.41). Catalysed by sterol 24-C-methyltransferase: 140881013.
3. 24-Methylidenecycloartanol <=> 3beta-Hydroxy-4beta,14alpha-dimethyl-9beta,19-cyclo-5alpha-ergost-24(24(1))-en-4alpha-carboxylate. Reaction R12377.
4. 3beta-Hydroxy-4beta,14alpha-dimethyl-9beta,19-cyclo-5alpha-ergost-24(24(1))-en-4alpha-carboxylate <=> Cycloeucalenone. 3beta-Hydroxy-4beta,14alpha-dimethyl-9beta,19-cyclo-5alpha-ergost-24(24(1))-en-4alpha-carboxylate + NAD+ <=> Cycloeucalenone + NADH + CO2 + H+ (R12371, EC 1.1.1.418). Catalysed by plant 3beta-hydroxysteroid-4alpha-carboxylate 3-dehydrogenase: 140878107.
5. Cycloeucalenone <=> Cycloeucalenol. Reaction R12399.
6. Cycloeucalenol <=> Obtusifoliol (R03775, EC 5.5.1.9). Catalysed by cycloeucalenol cycloisomerase: 140890466.
7. Obtusifoliol <=> 4alpha-Methyl-5alpha-ergosta-8,14,24(28)-trien-3beta-ol. Obtusifoliol + 3 [Reduced NADPH---hemoprotein reductase] + 3 Oxygen <=> 4alpha-Methyl-5alpha-ergosta-8,14,24(28)-trien-3beta-ol + Formate + 3 [Oxidized NADPH---hemoprotein reductase] + 4 H2O (R05731, EC 1.14.14.154). Catalysed by sterol 14alpha-demethylase: 140871487.
8. 4alpha-Methyl-5alpha-ergosta-8,14,24(28)-trien-3beta-ol <=> 4alpha-Methylfecosterol. 4alpha-Methyl-5alpha-ergosta-8,14,24(28)-trien-3beta-ol + NADPH + H+ <=> 4alpha-Methylfecosterol + NADP+ (R07483, EC 1.3.1.70). Catalysed by Delta14-sterol reductase: 140860580.
9. 4alpha-Methylfecosterol <=> 24-Methylenelophenol (R07484, EC 5.3.3.5). Catalysed by cholestenol Delta-isomerase: 140890964.
10. 24-Methylenelophenol <=> 24-Ethylidenelophenol. S-Adenosyl-L-methionine + 24-Methylenelophenol <=> S-Adenosyl-L-homocysteine + 24-Ethylidenelophenol (R05776, EC 2.1.1.143). Catalysed by 24-methylenesterol C-methyltransferase: 140864097.
11. 24-Ethylidenelophenol <=> 4alpha-Carboxy-stigmasta-7,24(24(1))-dien-3beta-ol. 24-Ethylidenelophenol + 6 Ferrocytochrome b5 + 3 Oxygen + 6 H+ <=> 4alpha-Carboxy-stigmasta-7,24(24(1))-dien-3beta-ol + 6 Ferricytochrome b5 + 4 H2O (R12379, EC 1.14.18.11). Catalysed by plant 4alpha-monomethylsterol monooxygenase: 140892802.
12. 4alpha-Carboxy-stigmasta-7,24(24(1))-dien-3beta-ol <=> Avenastenone. 4alpha-Carboxy-stigmasta-7,24(24(1))-dien-3beta-ol + NAD+ <=> Avenastenone + NADH + CO2 + H+ (R12376, EC 1.1.1.418). Catalysed by plant 3beta-hydroxysteroid-4alpha-carboxylate 3-dehydrogenase: 140878107.
13. Avenastenone <=> Delta7-Avenasterol. Reaction R12401.
14. Delta7-Avenasterol <=> 5-Dehydroavenasterol. Delta7-Avenasterol + 2 Ferrocytochrome b5 + Oxygen + 2 H+ <=> 5-Dehydroavenasterol + 2 Ferricytochrome b5 + 2 H2O (R07486, EC 1.14.19.20). Catalysed by Delta7-sterol 5-desaturase: 140891292.
15. 5-Dehydroavenasterol <=> Isofucosterol (R07487, EC 1.3.1.21). Catalysed by 7-dehydrocholesterol reductase: 140881632.
16. Isofucosterol <=> beta-Sitosterol. Isofucosterol + NADPH + H+ <=> beta-Sitosterol + NADP+ (R07488, EC 1.3.1.-). Catalysed by Delta24-sterol reductase: 140890695.
17. From the product of step 9: 24-Methylenelophenol <=> 3beta-Hydroxyergosta-7,24(24(1))-dien-4alpha-carboxylate. 24-Methylenelophenol + 6 Ferrocytochrome b5 + 3 Oxygen + 6 H+ <=> 3beta-Hydroxyergosta-7,24(24(1))-dien-4alpha-carboxylate + 6 Ferricytochrome b5 + 4 H2O (R12378, EC 1.14.18.11). Catalysed by plant 4alpha-monomethylsterol monooxygenase: 140892802.
18. 3beta-Hydroxyergosta-7,24(24(1))-dien-4alpha-carboxylate <=> Episterone. 3beta-Hydroxyergosta-7,24(24(1))-dien-4alpha-carboxylate + NAD+ <=> Episterone + NADH + CO2 + H+ (R12375, EC 1.1.1.418). Catalysed by plant 3beta-hydroxysteroid-4alpha-carboxylate 3-dehydrogenase: 140878107.
19. Episterone <=> Episterol. Reaction R12400.
20. Episterol <=> 5-Dehydroepisterol. Episterol + 2 Ferrocytochrome b5 + Oxygen + 2 H+ <=> 5-Dehydroepisterol + 2 Ferricytochrome b5 + 2 H2O (R07491, EC 1.14.19.20). Catalysed by Delta7-sterol 5-desaturase: 140891292.
21. 5-Dehydroepisterol <=> 24-Methylenecholesterol (R07492, EC 1.3.1.21). Catalysed by 7-dehydrocholesterol reductase: 140881632.
22. 24-Methylenecholesterol <=> Campesterol. 24-Methylenecholesterol + NADPH + H+ <=> Campesterol + NADP+ (R07493, EC 1.3.1.-). Catalysed by Delta24-sterol reductase: 140890695.

beta-Oxidation (module M00087, complete in this genome)
1. Palmitoyl-CoA <=> trans-Hexadec-2-enoyl-CoA. Palmitoyl-CoA + FAD <=> trans-Hexadec-2-enoyl-CoA + FADH2 (R01279, EC 1.3.8.7). Catalysed by acyl-CoA dehydrogenase: 140860260.
2. trans-Hexadec-2-enoyl-CoA <=> (S)-3-Hydroxyhexadecanoyl-CoA. (S)-3-Hydroxyhexadecanoyl-CoA <=> trans-Hexadec-2-enoyl-CoA + H2O (R04738, EC 4.2.1.17). Catalysed by enoyl-CoA hydratase: 140890785.
3. (S)-3-Hydroxyhexadecanoyl-CoA <=> 3-Oxopalmitoyl-CoA. Reaction R04737.
4. 3-Oxopalmitoyl-CoA <=> Tetradecanoyl-CoA + Acetyl-CoA. Reaction R03991.
5. Tetradecanoyl-CoA <=> trans-Tetradec-2-enoyl-CoA. Tetradecanoyl-CoA + FAD <=> trans-Tetradec-2-enoyl-CoA + FADH2 (R03990, EC 1.3.8.7). Catalysed by acyl-CoA dehydrogenase: 140860260.
6. trans-Tetradec-2-enoyl-CoA <=> (S)-3-Hydroxytetradecanoyl-CoA. (S)-3-Hydroxytetradecanoyl-CoA <=> trans-Tetradec-2-enoyl-CoA + H2O (R04740, EC 4.2.1.17). Catalysed by enoyl-CoA hydratase: 140890785.
7. (S)-3-Hydroxytetradecanoyl-CoA <=> 3-Oxotetradecanoyl-CoA. Reaction R04739.
8. 3-Oxotetradecanoyl-CoA <=> Lauroyl-CoA + Acetyl-CoA. Reaction R03858.
9. Lauroyl-CoA <=> 2-trans-Dodecenoyl-CoA. Lauroyl-CoA + FAD <=> 2-trans-Dodecenoyl-CoA + FADH2 (R03857, EC 1.3.8.7). Catalysed by acyl-CoA dehydrogenase: 140860260.
10. 2-trans-Dodecenoyl-CoA <=> (S)-3-Hydroxydodecanoyl-CoA. (S)-3-Hydroxydodecanoyl-CoA <=> 2-trans-Dodecenoyl-CoA + H2O (R04170, EC 4.2.1.17). Catalysed by enoyl-CoA hydratase: 140890785.
11. (S)-3-Hydroxydodecanoyl-CoA <=> 3-Oxododecanoyl-CoA. Reaction R04741.
12. 3-Oxododecanoyl-CoA <=> Decanoyl-CoA + Acetyl-CoA. Reaction R04742.
13. Decanoyl-CoA <=> trans-Dec-2-enoyl-CoA. Decanoyl-CoA + FAD <=> trans-Dec-2-enoyl-CoA + FADH2 (R04754, EC 1.3.8.7). Catalysed by acyl-CoA dehydrogenase: 140860260.
14. trans-Dec-2-enoyl-CoA <=> (S)-Hydroxydecanoyl-CoA. (S)-Hydroxydecanoyl-CoA <=> trans-Dec-2-enoyl-CoA + H2O (R04744, EC 4.2.1.17). Catalysed by enoyl-CoA hydratase: 140890785.
15. (S)-Hydroxydecanoyl-CoA <=> 3-Oxodecanoyl-CoA. Reaction R04743.
16. 3-Oxodecanoyl-CoA <=> Octanoyl-CoA + Acetyl-CoA. Reaction R03778.
17. Octanoyl-CoA <=> trans-Oct-2-enoyl-CoA. Octanoyl-CoA + FAD <=> trans-Oct-2-enoyl-CoA + FADH2 (R03777, EC 1.3.8.7). Catalysed by acyl-CoA dehydrogenase: 140860260.
18. trans-Oct-2-enoyl-CoA <=> (S)-3-Hydroxyoctanoyl-CoA. (S)-3-Hydroxyoctanoyl-CoA <=> trans-Oct-2-enoyl-CoA + H2O (R04746, EC 4.2.1.17). Catalysed by enoyl-CoA hydratase: 140890785.
19. (S)-3-Hydroxyoctanoyl-CoA <=> 3-Oxooctanoyl-CoA. Reaction R04745.
20. 3-Oxooctanoyl-CoA <=> Hexanoyl-CoA + Acetyl-CoA. Reaction R04747.
21. Hexanoyl-CoA <=> trans-Hex-2-enoyl-CoA. Hexanoyl-CoA + FAD <=> trans-Hex-2-enoyl-CoA + FADH2 (R04751, EC 1.3.8.7). Catalysed by acyl-CoA dehydrogenase: 140860260.
22. trans-Hex-2-enoyl-CoA <=> (S)-Hydroxyhexanoyl-CoA. (S)-Hydroxyhexanoyl-CoA <=> trans-Hex-2-enoyl-CoA + H2O (R04749, EC 4.2.1.17). Catalysed by enoyl-CoA hydratase: 140890785.
23. (S)-Hydroxyhexanoyl-CoA <=> 3-Oxohexanoyl-CoA. Reaction R04748.
24. 3-Oxohexanoyl-CoA <=> Butanoyl-CoA + Acetyl-CoA. Acetyl-CoA + Butanoyl-CoA <=> CoA + 3-Oxohexanoyl-CoA (R01177, EC 2.3.1.9). Catalysed by acetyl-CoA C-acetyltransferase: 140859838.
25. Butanoyl-CoA <=> Crotonoyl-CoA. Butanoyl-CoA + FAD <=> FADH2 + Crotonoyl-CoA (R01175, EC 1.3.8.7). Catalysed by acyl-CoA dehydrogenase: 140860260.
26. Crotonoyl-CoA <=> (S)-3-Hydroxybutanoyl-CoA. (S)-3-Hydroxybutanoyl-CoA <=> Crotonoyl-CoA + H2O (R03026, EC 4.2.1.17). Catalysed by enoyl-CoA hydratase: 140890785.
27. (S)-3-Hydroxybutanoyl-CoA <=> Acetoacetyl-CoA. Reaction R01975.
28. Acetoacetyl-CoA <=> Acetyl-CoA. 2 Acetyl-CoA <=> CoA + Acetoacetyl-CoA (R00238, EC 2.3.1.9). Catalysed by acetyl-CoA C-acetyltransferase: 140859838.

Valine/isoleucine biosynthesis, pyruvate => valine / 2-oxobutanoate => isoleucine (module M00019, complete in this genome)
1. Pyruvate <=> (S)-2-Acetolactate. (S)-2-Acetolactate + CO2 <=> 2 Pyruvate (R00226, EC 2.2.1.6). Catalysed by acetolactate synthase I/II/III large subunit: 140863018; acetolactate synthase I/III small subunit: 140886938.
2. (S)-2-Acetolactate <=> 3-Hydroxy-3-methyl-2-oxobutanoic acid (R05071, EC 1.1.1.86). Catalysed by ketol-acid reductoisomerase: 140860156.
3. 3-Hydroxy-3-methyl-2-oxobutanoic acid => (R)-2,3-Dihydroxy-3-methylbutanoate. (R)-2,3-Dihydroxy-3-methylbutanoate + NADP+ <=> 3-Hydroxy-3-methyl-2-oxobutanoic acid + NADPH + H+ (R04440, EC 1.1.1.86). Catalysed by ketol-acid reductoisomerase: 140860156.
Alternative to steps 2-3: (S)-2-Acetolactate => (R)-2,3-Dihydroxy-3-methylbutanoate. (R)-2,3-Dihydroxy-3-methylbutanoate + NADP+ <=> (S)-2-Acetolactate + NADPH + H+ (R04439, EC 1.1.1.86). Catalysed by ketol-acid reductoisomerase: 140860156.
4. (R)-2,3-Dihydroxy-3-methylbutanoate <=> 3-Methyl-2-oxobutanoic acid. (R)-2,3-Dihydroxy-3-methylbutanoate <=> 3-Methyl-2-oxobutanoic acid + H2O (R04441, EC 4.2.1.9). Catalysed by dihydroxy-acid dehydratase: 140863287.
5. 3-Methyl-2-oxobutanoic acid <=> L-Valine. Reaction R01214.
6. New starting compound: 2-Oxobutanoate <=> (S)-2-Aceto-2-hydroxybutanoate. Pyruvate + 2-Oxobutanoate <=> (S)-2-Aceto-2-hydroxybutanoate + CO2 (R08648, EC 2.2.1.6). Catalysed by acetolactate synthase I/II/III large subunit: 140863018; acetolactate synthase I/III small subunit: 140886938.
7. (S)-2-Aceto-2-hydroxybutanoate <=> (R)-3-Hydroxy-3-methyl-2-oxopentanoate (R05069, EC 1.1.1.86). Catalysed by ketol-acid reductoisomerase: 140860156.
8. (R)-3-Hydroxy-3-methyl-2-oxopentanoate => (R)-2,3-Dihydroxy-3-methylpentanoate. (R)-2,3-Dihydroxy-3-methylpentanoate + NADP+ <=> (R)-3-Hydroxy-3-methyl-2-oxopentanoate + NADPH + H+ (R05068, EC 1.1.1.86). Catalysed by ketol-acid reductoisomerase: 140860156.
9. (R)-2,3-Dihydroxy-3-methylpentanoate <=> (S)-3-Methyl-2-oxopentanoic acid. (R)-2,3-Dihydroxy-3-methylpentanoate <=> (S)-3-Methyl-2-oxopentanoic acid + H2O (R05070, EC 4.2.1.9). Catalysed by dihydroxy-acid dehydratase: 140863287.
10. (S)-3-Methyl-2-oxopentanoic acid <=> L-Isoleucine. Reaction R02199.

De novo purine biosynthesis, PRPP + glutamine => IMP (module M00048, complete in this genome)
1. 5-Phospho-alpha-D-ribose 1-diphosphate + L-Glutamine <=> 5-Phosphoribosylamine. Reaction R01072.
2. 5-Phosphoribosylamine <=> 5'-Phosphoribosylglycinamide. ATP + 5-Phosphoribosylamine + Glycine <=> ADP + Orthophosphate + 5'-Phosphoribosylglycinamide (R04144, EC 6.3.4.13). Catalysed by phosphoribosylamine---glycine ligase: 140887702.
3. 5'-Phosphoribosylglycinamide <=> 5'-Phosphoribosyl-N-formylglycinamide. Reaction R04325 or R06974.
4. 5'-Phosphoribosyl-N-formylglycinamide <=> 2-(Formamido)-N1-(5'-phosphoribosyl)acetamidine. ATP + 5'-Phosphoribosyl-N-formylglycinamide + L-Glutamine + H2O <=> ADP + Orthophosphate + 2-(Formamido)-N1-(5'-phosphoribosyl)acetamidine + L-Glutamate (R04463, EC 6.3.5.3). Catalysed by phosphoribosylformylglycinamidine synthase: 140887641.
5. 2-(Formamido)-N1-(5'-phosphoribosyl)acetamidine <=> Aminoimidazole ribotide. ATP + 2-(Formamido)-N1-(5'-phosphoribosyl)acetamidine <=> ADP + Orthophosphate + Aminoimidazole ribotide (R04208, EC 6.3.3.1). Catalysed by phosphoribosylformylglycinamidine cyclo-ligase: 140874622.
6. Aminoimidazole ribotide <=> 5-Carboxyamino-1-(5-phospho-D-ribosyl)imidazole. Reaction R07404.
7. 5-Carboxyamino-1-(5-phospho-D-ribosyl)imidazole <=> 1-(5-Phospho-D-ribosyl)-5-amino-4-imidazolecarboxylate. Reaction R07405.
Alternative to steps 6-7: Aminoimidazole ribotide <=> 1-(5-Phospho-D-ribosyl)-5-amino-4-imidazolecarboxylate. 1-(5-Phospho-D-ribosyl)-5-amino-4-imidazolecarboxylate <=> Aminoimidazole ribotide + CO2 (R04209, EC 4.1.1.21). Catalysed by phosphoribosylaminoimidazole carboxylase: 140890521.
8. 1-(5-Phospho-D-ribosyl)-5-amino-4-imidazolecarboxylate <=> 1-(5'-Phosphoribosyl)-5-amino-4-(N-succinocarboxamide)-imidazole. Reaction R04591.
9. 1-(5'-Phosphoribosyl)-5-amino-4-(N-succinocarboxamide)-imidazole <=> 1-(5'-Phosphoribosyl)-5-amino-4-imidazolecarboxamide. 1-(5'-Phosphoribosyl)-5-amino-4-(N-succinocarboxamide)-imidazole <=> Fumarate + 1-(5'-Phosphoribosyl)-5-amino-4-imidazolecarboxamide (R04559, EC 4.3.2.2). Catalysed by adenylosuccinate lyase: 140886276.
10. 1-(5'-Phosphoribosyl)-5-amino-4-imidazolecarboxamide <=> 1-(5'-Phosphoribosyl)-5-formamido-4-imidazolecarboxamide. 10-Formyltetrahydrofolate + 1-(5'-Phosphoribosyl)-5-amino-4-imidazolecarboxamide <=> Tetrahydrofolate + 1-(5'-Phosphoribosyl)-5-formamido-4-imidazolecarboxamide (R04560, EC 2.1.2.3). Catalysed by phosphoribosylaminoimidazolecarboxamide formyltransferase / IMP cyclohydrolase: 140862242.
11. 1-(5'-Phosphoribosyl)-5-formamido-4-imidazolecarboxamide <=> IMP. IMP + H2O <=> 1-(5'-Phosphoribosyl)-5-formamido-4-imidazolecarboxamide (R01127, EC 3.5.4.10). Catalysed by phosphoribosylaminoimidazolecarboxamide formyltransferase / IMP cyclohydrolase: 140862242.

Leucine degradation, leucine => acetoacetate + acetyl-CoA (module M00036, complete in this genome)
1. L-Leucine <=> 4-Methyl-2-oxopentanoate. Reaction R01090.
2. 4-Methyl-2-oxopentanoate + Enzyme N6-(lipoyl)lysine => [Dihydrolipoyllysine-residue (2-methylpropanoyl)transferase] S-(3-methylbutanoyl)dihydrolipoyllysine. 4-Methyl-2-oxopentanoate + Thiamin diphosphate <=> 3-Methyl-1-hydroxybutyl-ThPP + CO2 (R07601, EC 1.2.4.4). Catalysed by 2-oxoisovalerate dehydrogenase E1 component subunit beta: 140887882. Then: 3-Methyl-1-hydroxybutyl-ThPP + Enzyme N6-(lipoyl)lysine <=> [Dihydrolipoyllysine-residue (2-methylpropanoyl)transferase] S-(3-methylbutanoyl)dihydrolipoyllysine + Thiamin diphosphate (R07602, EC 1.2.4.4). Catalysed by 2-oxoisovalerate dehydrogenase E1 component subunit beta: 140887882.
3. [Dihydrolipoyllysine-residue (2-methylpropanoyl)transferase] S-(3-methylbutanoyl)dihydrolipoyllysine <=> 3-Methylbutanoyl-CoA + Enzyme N6-(dihydrolipoyl)lysine. 3-Methylbutanoyl-CoA + Enzyme N6-(dihydrolipoyl)lysine <=> CoA + [Dihydrolipoyllysine-residue (2-methylpropanoyl)transferase] S-(3-methylbutanoyl)dihydrolipoyllysine (R04097, EC 2.3.1.168). Catalysed by 2-oxoisovalerate dehydrogenase E2 component (dihydrolipoyl transacylase): 140862958.
4. Enzyme N6-(dihydrolipoyl)lysine <=> Enzyme N6-(lipoyl)lysine. Enzyme N6-(dihydrolipoyl)lysine + NAD+ <=> Enzyme N6-(lipoyl)lysine + NADH + H+ (R07618, EC 1.8.1.4). Catalysed by dihydrolipoyl dehydrogenase: 140879893.
5. From the product of step 3: 3-Methylbutanoyl-CoA <=> 3-Methylcrotonyl-CoA. 3-Methylbutanoyl-CoA + FAD <=> 3-Methylcrotonyl-CoA + FADH2 (R04095, EC 1.3.8.7). Catalysed by acyl-CoA dehydrogenase: 140860260.
6. 3-Methylcrotonyl-CoA <=> 3-Methylglutaconyl-CoA. ATP + 3-Methylcrotonyl-CoA + HCO3- <=> ADP + Orthophosphate + 3-Methylglutaconyl-CoA (R04138, EC 6.4.1.4). Catalysed by 3-methylcrotonyl-CoA carboxylase alpha subunit: 140881944; 3-methylcrotonyl-CoA carboxylase beta subunit: 140862302.
7. 3-Methylglutaconyl-CoA <=> (S)-3-Hydroxy-3-methylglutaryl-CoA. (S)-3-Hydroxy-3-methylglutaryl-CoA <=> 3-Methylglutaconyl-CoA + H2O (R02085, EC 4.2.1.18). Catalysed by methylglutaconyl-CoA hydratase: 140865044.
8. (S)-3-Hydroxy-3-methylglutaryl-CoA <=> Acetoacetate. Reaction R01360.

Pyrimidine degradation, uracil => beta-alanine, thymine => 3-aminoisobutanoate (module M00046, complete in this genome)
1. Uracil <=> 5,6-Dihydrouracil. 5,6-Dihydrouracil + NADP+ <=> Uracil + NADPH + H+ (R00978, EC 1.3.1.2). Catalysed by dihydropyrimidine dehydrogenase (NADP+): 140865502.
2. 5,6-Dihydrouracil <=> 3-Ureidopropionate. 5,6-Dihydrouracil + H2O <=> 3-Ureidopropionate (R02269, EC 3.5.2.2). Catalysed by dihydropyrimidinase: 140890616.
3. 3-Ureidopropionate <=> beta-Alanine. 3-Ureidopropionate + H2O <=> beta-Alanine + CO2 + Ammonia (R00905, EC 3.5.1.6). Catalysed by beta-ureidopropionase: 140892938.
4. New starting compound: Thymine <=> (R)-5,6-Dihydrothymine. (R)-5,6-Dihydrothymine + NADP+ <=> Thymine + NADPH + H+ (R01415, EC 1.3.1.2). Catalysed by dihydropyrimidine dehydrogenase (NADP+): 140865502.
5. (R)-5,6-Dihydrothymine <=> (R)-3-Ureidoisobutyrate. (R)-5,6-Dihydrothymine + H2O <=> (R)-3-Ureidoisobutyrate (R03055, EC 3.5.2.2). Catalysed by dihydropyrimidinase: 140890616.
6. (R)-3-Ureidoisobutyrate <=> (R)-3-Amino-2-methylpropanoate. (R)-3-Ureidoisobutyrate + H2O <=> (R)-3-Amino-2-methylpropanoate + CO2 + Ammonia (R04666, EC 3.5.1.6). Catalysed by beta-ureidopropionase: 140892938.

C5 isoprenoid biosynthesis, mevalonate pathway (module M00095, complete in this genome)
1. Acetyl-CoA <=> Acetoacetyl-CoA. Reaction R00238 (140859838), as in step 28 of module M00087.
2. Acetoacetyl-CoA + Acetyl-CoA <=> (S)-3-Hydroxy-3-methylglutaryl-CoA. (S)-3-Hydroxy-3-methylglutaryl-CoA + CoA <=> Acetyl-CoA + H2O + Acetoacetyl-CoA (R01978, EC 2.3.3.10). Catalysed by hydroxymethylglutaryl-CoA synthase: 140875848.
3. (S)-3-Hydroxy-3-methylglutaryl-CoA <=> (R)-Mevalonate. Reaction R02082.
4. (R)-Mevalonate <=> (R)-5-Phosphomevalonate. ATP + (R)-Mevalonate <=> ADP + (R)-5-Phosphomevalonate (R02245, EC 2.7.1.36). Catalysed by mevalonate kinase: 140866799.
5. (R)-5-Phosphomevalonate <=> (R)-5-Diphosphomevalonate. ATP + (R)-5-Phosphomevalonate <=> ADP + (R)-5-Diphosphomevalonate (R03245, EC 2.7.4.2). Catalysed by phosphomevalonate kinase: 140863380.
6. (R)-5-Diphosphomevalonate <=> Isopentenyl diphosphate. ATP + (R)-5-Diphosphomevalonate <=> ADP + Orthophosphate + Isopentenyl diphosphate + CO2 (R01121, EC 4.1.1.33). Catalysed by diphosphomevalonate decarboxylase: 140860170.
7. Isopentenyl diphosphate <=> Dimethylallyl diphosphate (R01123, EC 5.3.3.2). Catalysed by isopentenyl-diphosphate Delta-isomerase: 140863757.

Lysine biosynthesis, DAP aminotransferase pathway, aspartate => lysine (module M00527, complete in this genome)
1. L-Aspartate <=> 4-Phospho-L-aspartate. ATP + L-Aspartate <=> ADP + 4-Phospho-L-aspartate (R00480, EC 2.7.2.4). Catalysed by aspartate kinase: 140881378; bifunctional aspartokinase / homoserine dehydrogenase 1: 140880272.
2. 4-Phospho-L-aspartate <=> L-Aspartate 4-semialdehyde. L-Aspartate 4-semialdehyde + Orthophosphate + NADP+ <=> 4-Phospho-L-aspartate + NADPH + H+ (R02291, EC 1.2.1.11). Catalysed by aspartate-semialdehyde dehydrogenase: 140882814.
3. L-Aspartate 4-semialdehyde <=> (2S,4S)-4-Hydroxy-2,3,4,5-tetrahydrodipicolinate. L-Aspartate 4-semialdehyde + Pyruvate <=> (2S,4S)-4-Hydroxy-2,3,4,5-tetrahydrodipicolinate + H2O (R10147, EC 4.3.3.7). Catalysed by 4-hydroxy-tetrahydrodipicolinate synthase: 140881786.
4. (2S,4S)-4-Hydroxy-2,3,4,5-tetrahydrodipicolinate <=> 2,3,4,5-Tetrahydrodipicolinate. Reaction R04198 or R04199.
5. 2,3,4,5-Tetrahydrodipicolinate <=> LL-2,6-Diaminoheptanedioate. Reaction R07613.
6. LL-2,6-Diaminoheptanedioate <=> meso-2,6-Diaminoheptanedioate (R02735, EC 5.1.1.7). Catalysed by diaminopimelate epimerase: 140890428.
7. meso-2,6-Diaminoheptanedioate <=> L-Lysine. meso-2,6-Diaminoheptanedioate <=> L-Lysine + CO2 (R00451, EC 4.1.1.20). Catalysed by diaminopimelate decarboxylase: 140860102.

Guanine ribonucleotide biosynthesis, IMP => GDP,GTP (module M00050, complete in this genome)
1. IMP <=> Xanthosine 5'-phosphate. IMP + NAD+ + H2O <=> Xanthosine 5'-phosphate + NADH + H+ (R01130, EC 1.1.1.205). Catalysed by IMP dehydrogenase: 140890938.
2. Xanthosine 5'-phosphate <=> GMP. ATP + Xanthosine 5'-phosphate + Ammonia <=> AMP + Diphosphate + GMP (R01230, EC 6.3.5.2). Catalysed by GMP synthase (glutamine-hydrolysing): 140861120. Alternatively: ATP + Xanthosine 5'-phosphate + L-Glutamine + H2O <=> AMP + Diphosphate + GMP + L-Glutamate (R01231, EC 6.3.5.2). Catalysed by GMP synthase (glutamine-hydrolysing): 140861120.
3. GMP <=> GDP. ATP + GMP <=> ADP + GDP (R00332, EC 2.7.4.8). Catalysed by guanylate kinase: 140885677.
4. GDP <=> GTP. ATP + GDP <=> ADP + GTP (R00330, EC 2.7.4.6). Catalysed by nucleoside-diphosphate kinase: 140894117.

Pyrimidine ribonucleotide biosynthesis, UMP => UDP/UTP,CDP/CTP (module M00052, complete in this genome)
1. UMP <=> UDP. ATP + UMP <=> ADP + UDP (R00158, EC 2.7.4.22). Catalysed by uridylate kinase: 140886819.
2. UDP <=> UTP. ATP + UDP <=> ADP + UTP (R00156, EC 2.7.4.6). Catalysed by nucleoside-diphosphate kinase: 140894117.
3. UTP <=> CTP. ATP + UTP + Ammonia <=> ADP + Orthophosphate + CTP (R00571, EC 6.3.4.2). Catalysed by CTP synthase: 140886846. Alternatively: ATP + UTP + L-Glutamine + H2O <=> ADP + Orthophosphate + CTP + L-Glutamate (R00573, EC 6.3.4.2). Catalysed by CTP synthase: 140886846.
4. CTP <=> CDP. ATP + CDP <=> ADP + CTP (R00570, EC 2.7.4.6). Catalysed by nucleoside-diphosphate kinase: 140894117.

Gluconeogenesis, oxaloacetate => fructose-6P (module M00003, complete in this genome)
1. Oxaloacetate <=> Phosphoenolpyruvate. ATP + Oxaloacetate <=> ADP + Phosphoenolpyruvate + CO2 (R00341, EC 4.1.1.49). Catalysed by phosphoenolpyruvate carboxykinase (ATP): 140883001.
2. Phosphoenolpyruvate <=> 2-Phospho-D-glycerate. 2-Phospho-D-glycerate <=> Phosphoenolpyruvate + H2O (R00658, EC 4.2.1.11). Catalysed by enolase 1/2/3: 140892287.
3. 2-Phospho-D-glycerate <=> 3-Phospho-D-glycerate (R01518, EC 5.4.2.11, 5.4.2.12). Catalysed by 2,3-bisphosphoglycerate-dependent phosphoglycerate mutase: 140881530; 2,3-bisphosphoglycerate-independent phosphoglycerate mutase: 140886927.
4. 3-Phospho-D-glycerate <=> 3-Phospho-D-glyceroyl phosphate. Reaction R01512.
5. 3-Phospho-D-glyceroyl phosphate <=> D-Glyceraldehyde 3-phosphate. Reaction R01061 or R01063.
6. D-Glyceraldehyde 3-phosphate <=> Glycerone phosphate. Reaction R01015.
7. Glycerone phosphate + D-Glyceraldehyde 3-phosphate <=> D-Fructose 1,6-bisphosphate. D-Fructose 1,6-bisphosphate <=> Glycerone phosphate + D-Glyceraldehyde 3-phosphate (R01068, EC 4.1.2.13). Catalysed by fructose-bisphosphate aldolase, class I: 140879517, 140886972.
8. D-Fructose 1,6-bisphosphate <=> D-Fructose 6-phosphate. D-Fructose 1,6-bisphosphate + H2O <=> D-Fructose 6-phosphate + Orthophosphate (R00762, EC 3.1.3.11). Catalysed by fructose-1,6-bisphosphatase I: 140887972, 140891219.

N-glycan precursor trimming (module M00073, complete in this genome)
1. (Glc)3 (GlcNAc)2 (Man)9 (Asn)1 <=> (Glc)2 (GlcNAc)2 (Man)9 (Asn)1. H2O + G00009 <=> beta-D-Glucose + G00171 (R05979, EC 3.2.1.106). Catalysed by mannosyl-oligosaccharide glucosidase: 140871335.
2. (Glc)2 (GlcNAc)2 (Man)9 (Asn)1 <=> (Glc)1 (GlcNAc)2 (Man)9 (Asn)1. H2O + G00171 <=> D-Glucose + G00010 (R05980, EC 3.2.1.207). Catalysed by mannosyl-oligosaccharide alpha-1,3-glucosidase: 140861463.
3. (Glc)1 (GlcNAc)2 (Man)9 (Asn)1 <=> (GlcNAc)2 (Man)9 (Asn)1. H2O + G00010 <=> D-Glucose + G00011 (R05981, EC 3.2.1.207). Catalysed by mannosyl-oligosaccharide alpha-1,3-glucosidase: 140861463.
4. (GlcNAc)2 (Man)9 (Asn)1 <=> (GlcNAc)2 (Man)8 (Asn)1. H2O + G00011 <=> D-Mannose + G10694 (R06722, EC 3.2.1.209). Catalysed by endoplasmic reticulum Man9GlcNAc2 1,2-alpha-mannosidase: 140893568.
5. (GlcNAc)2 (Man)8 (Asn)1 <=> (GlcNAc)2 (Man)5 (Asn)1. G10694 + 3 H2O <=> G00012 + 3 D-Mannose (R12479, EC 3.2.1.113). Catalysed by mannosyl-oligosaccharide alpha-1,2-mannosidase: 140879496.

Adenine ribonucleotide biosynthesis, IMP => ADP,ATP (module M00049, complete in this genome)
1. IMP <=> N6-(1,2-Dicarboxyethyl)-AMP. GTP + IMP + L-Aspartate <=> GDP + Orthophosphate + N6-(1,2-Dicarboxyethyl)-AMP (R01135, EC 6.3.4.4). Catalysed by adenylosuccinate synthase: 140887697.
2. N6-(1,2-Dicarboxyethyl)-AMP <=> AMP. N6-(1,2-Dicarboxyethyl)-AMP <=> Fumarate + AMP (R01083, EC 4.3.2.2). Catalysed by adenylosuccinate lyase: 140886276.
3. AMP <=> ADP. ATP + AMP <=> 2 ADP (R00127, EC 2.7.4.3). Catalysed by adenylate kinase: 140880035; adenylate kinase: 140892514.
4. ADP <=> ATP. ATP + NDP <=> ADP + Nucleoside triphosphate (R00331, EC 2.7.4.6). Catalysed by nucleoside-diphosphate kinase: 140894117.

Sphingosine biosynthesis (module M00099, complete in this genome)
1. Palmitoyl-CoA <=> 3-Dehydrosphinganine. Palmitoyl-CoA + L-Serine <=> 3-Dehydrosphinganine + CoA + CO2 (R01281, EC 2.3.1.50). Catalysed by serine palmitoyltransferase: 140880421.
2. 3-Dehydrosphinganine <=> Sphinganine. Sphinganine + NADP+ <=> 3-Dehydrosphinganine + NADPH + H+ (R02978, EC 1.1.1.102). Catalysed by 3-dehydrosphinganine reductase: 140875171.
3. Sphinganine <=> Dihydroceramide. Reaction R06517.
4. Dihydroceramide <=> N-Acylsphingosine. Dihydroceramide + 2 Ferrocytochrome b5 + Oxygen + 2 H+ <=> N-Acylsphingosine + 2 Ferricytochrome b5 + 2 H2O (R06519, EC 1.14.19.17). Catalysed by sphingolipid 4-desaturase/C4-monooxygenase: 140891757.
5. N-Acylsphingosine <=> Sphingosine. N-Acylsphingosine + H2O <=> Fatty acid + Sphingosine (R01494, EC 3.5.1.23). Catalysed by neutral ceramidase: 140860209, 140866093.

C4-dicarboxylic acid cycle, NAD - malic enzyme type (module M00171, complete in this genome)
1. Phosphoenolpyruvate <=> Oxaloacetate. Orthophosphate + Oxaloacetate <=> H2O + Phosphoenolpyruvate + CO2 (R00345, EC 4.1.1.31). Catalysed by phosphoenolpyruvate carboxylase: 140876189, 140887546.
2. Oxaloacetate <=> L-Aspartate. L-Aspartate + 2-Oxoglutarate <=> Oxaloacetate + L-Glutamate (R00355, EC 2.6.1.1). Catalysed by aspartate aminotransferase, chloroplastic: 140875314; aspartate aminotransferase, cytoplasmic: 140867449; aspartate aminotransferase, mitochondrial: 140886804.
3. L-Aspartate <=> Oxaloacetate. Reaction R00355 (140875314, 140867449, 140886804), as in step 2 of module M00171.
4. Oxaloacetate <=> (S)-Malate. Reaction R00342.
5. (S)-Malate <=> Pyruvate. Reaction R00214.
6. Pyruvate <=> L-Alanine. L-Alanine + 2-Oxoglutarate <=> Pyruvate + L-Glutamate (R00258, EC 2.6.1.2). Catalysed by alanine transaminase: 140879635; glutamate--glyoxylate aminotransferase: 140871216.
